Transport, Inner Membrane in Pseudomonas syringae
Subsystem of testNP (npalominos/unidad-de-investigacion-1), a genome-scale metabolic model of Pseudomonas syringae. It holds 70 reactions and 2 genes.
The model file names no subsystems; reactions are grouped by the subsystem or pathway that their identifiers have in BiGG, VMH, KEGG or MetaCyc, so a group may be only a fragment of its pathway.

1. 4 aminobutyrate transport in via proton symport periplasm
   ->

2. 2 oxoglutarate reversible transport via symport periplasm
   <->

3. arginineornithine antiporter periplasm
   <->

4. L arginine transport via ABC system periplasm, EC 3.6.3.21
   ADP + H + Phosphate -> ATP + H2O  (cytosol)

5. L aspartate transport via ABC system periplasm, EC 3.6.3.21
   ADP + H + Phosphate -> ATP + H2O  (cytosol)

6. Aspartate transport via proton symport 2 H periplasm
   ->

7. Benzoate proton symport periplasm
   <->
   Genes: PSPTO_4306 and PSPTO_2031

8. choline transport via ABC system periplasm
   ADP + H + Phosphate -> ATP + H2O  (cytosol)

9. citrate transport in via proton symport
   <->

10. L cysteine uptake via ABC system periplasm, EC 3.6.3.21
   ADP + H + Phosphate -> ATP + H2O  (cytosol)

11. D lactate transport via proton symport periplasm
   <->

12. ethanesulfonate transport via ABC system periplasm
   ADP + H + Phosphate -> ATP + H2O  (cytosol)

13. Fumarate transport via proton symport 2 H periplasm
   ->

14. D gluconate transport via proton symport reversible periplasm
   <->

15. D glucose transport via ABC system periplasm, EC 3.6.3.17
   ADP + H + Phosphate -> ATP + H2O  (cytosol)

16. L glutamate transport via ABC system periplasm, EC 3.6.3.21
   ADP + H + Phosphate -> ATP + H2O  (cytosol)

17. Naglutamate symport periplasm
   ->

18. Glyceraldehyde facilitated diffusion periplasm
   <->

19. Glycine betaine transport via ABC system periplasm
   ADP + H + Phosphate -> ATP + H2O  (cytosol)

20. glycolate transport via proton symport reversible periplasm
   <->

21. glycerol transport via channel periplasm
   <->

22. L histidine transport via ABC system periplasm, EC 3.6.3.21
   ADP + H + Phosphate -> ATP + H2O  (cytosol)

23. isocitrate transport in via proton symport
   <->

24. L isoleucine transport via ABC system periplasm
   ADP + H + Phosphate -> ATP + H2O  (cytosol)

25. isethionate transport via ABC system periplasm
   ADP + H + Phosphate -> ATP + H2O  (cytosol)

26. L leucine transport via ABC system periplasm
   ADP + H + Phosphate -> ATP + H2O  (cytosol)

27. L lysine transport via ABC system periplasm, EC 3.6.3.21
   ADP + H + Phosphate -> ATP + H2O  (cytosol)

28. L lactate reversible transport via proton symport periplasm
   <->

29. Malate transport via proton symport 2 H periplasm
   ->

30. L methionine transport via ABC system periplasm
   ADP + H + Phosphate -> ATP + H2O  (cytosol)

31. methanesulfonate transport via ABC system periplasm
   ADP + H + Phosphate -> ATP + H2O  (cytosol)

32. ornithine transport via ABC system periplasm, EC 3.6.3.21
   ADP + H + Phosphate -> ATP + H2O  (cytosol)

33. Phenylacetic acid transport via sodium symport MSF
   <->

34. phosphatidylethanolamine transport via ABC system n C120 periplasm
   ADP + H + Phosphate -> ATP + H2O  (cytosol)

35. phosphatidylethanolamine transport via ABC system n C160 periplasm
   ADP + H + Phosphate -> ATP + H2O  (cytosol)

36. phosphatidylethanolamine transport via ABC system n C161 periplasm
   ADP + H + Phosphate -> ATP + H2O  (cytosol)

37. phosphatidylethanolamine transport via ABC system n C180 periplasm
   ADP + H + Phosphate -> ATP + H2O  (cytosol)

38. phosphatidylethanolamine transport via ABC system n C181 periplasm
   ADP + H + Phosphate -> ATP + H2O  (cytosol)

39. phosphatidylglycerophosphate transport via ABC system n C120 periplasm
   ADP + H + Phosphate -> ATP + H2O  (cytosol)

40. phosphatidylglycerophosphate transport via ABC system n C160 periplasm
   ADP + H + Phosphate -> ATP + H2O  (cytosol)

41. phosphatidylglycerophosphate transport via ABC system n C161 periplasm
   ADP + H + Phosphate -> ATP + H2O  (cytosol)

42. phosphatidylglycerophosphate transport via ABC system n C180 periplasm
   ADP + H + Phosphate -> ATP + H2O  (cytosol)

43. phosphatidylglycerophosphate transport via ABC system n C181 periplasm
   ADP + H + Phosphate -> ATP + H2O  (cytosol)

44. L phenylalanine reversible transport via proton symport periplasm
   <->

45. L proline transport via ABC system periplasm
   ADP + H + Phosphate -> ATP + H2O  (cytosol)

46. NaProline L symporter periplasm
   ->

47. putrescine transport via ABC system periplasm, EC 3.6.3.31
   ADP + H + Phosphate -> ATP + H2O  (cytosol)

48. D ribose transport via ABC system periplasm, EC 3.6.3.17
   ADP + H + Phosphate -> ATP + H2O  (cytosol)

49. L serine reversible transport via proton symport periplasm
   <->

50. spermidine transport via ABC system periplasm, EC 3.6.3.31
   ADP + H + Phosphate -> ATP + H2O  (cytosol)

51. succinate transport via proton symport 2 H periplasm
   ->

52. taurine transport via ABC system periplasm, EC 3.6.3.36
   ADP + H + Phosphate -> ATP + H2O  (cytosol)

53. L threonine transport via ABC system periplasm
   ADP + H + Phosphate -> ATP + H2O  (cytosol)

54. L tyrosine reversible transport via proton symport periplasm
   <->

55. L valine transport via ABC system periplasm
   ADP + H + Phosphate -> ATP + H2O  (cytosol)

56. Vanillateproton symport transport
   <->

57. Vanillinproton symport transport
   <->

58. DHCINM transport via diffusion periplasm
   <->

59. catechol transport via diffusion periplasm
   <->

60. conyferyl alcohol transport via diffusion periplasm
   <->

61. ferulate transport via diffusion periplasm
   <->

62. GAproton symport transport
   <->

63. H2O transport via diffusion periplasm
   <->

64. Nicotinic acid transport via proton symport periplasm
   <->

65. NaPropionate symporter periplasm
   ->

66. Quinateproton symport transport
   <->

67. T4HCINNM transport via diffusion periplasm
   <->

68. Toluene transport via diffusion
   <->

69. CO2 transporter via diffusion periplasm
   <->

70. hydrogen transport diffusion periplasm
   <->

Genes: PSPTO_4306, PSPTO_2031